AGORA2 Escherichia coli TW11681: CoA synthesis
Organism: Escherichia coli TW11681
12 reactions and 10 genes.

1. 3-methyl-2-oxobutanoate hydroxymethyltransferase, EC 2.1.2.11
   3-methyl-2-oxobutanoate + H2O + 5,10-Methylenetetrahydrofolate -> 2-Dehydropantoate + 5,6,7,8-Tetrahydrofolate  (cytosol)
   Genes: 913088.3.3615.peg
   MetaNetX MNXR3626

2. 2-dehydropantoate 2-reductase, EC 1.1.1.169
   2-Dehydropantoate + H+ + NADPH -> NADP+ + (R)-Pantoate  (cytosol)
   Genes: 913088.3.1394.peg

3. pantothenate synthase, EC 6.3.2.1
   beta-alanine + ATP + (R)-Pantoate -> AMP + H+ + (R)-Pantothenate + Diphosphate  (cytosol)
   Genes: 913088.3.3616.peg
   MetaNetX MNXR4088

4. Pantothenate Kinase, EC 2.7.1.33
   ATP + (R)-Pantothenate -> D-4-Phosphopantothenate + ADP + H+  (cytosol)
   Genes: 913088.3.919_7.peg
   Rhea 16376; KEGG R03018; MetaNetX MNXR103050

5. Phosphopantothenate-Cysteine Ligase, EC 6.3.2.-, 6.3.2.5
   D-4-Phosphopantothenate + ATP + L-cysteine -> N-((R)-4-Phosphopantothenoyl)-L-cysteine + AMP + H+ + Diphosphate  (cytosol)
   Genes: ESG_RS0103105
   Rhea 25159; KEGG R04230; MetaNetX MNXR103120

6. Phosphopantothenoylcysteine Decarboxylase, EC 4.1.1.36
   N-((R)-4-Phosphopantothenoyl)-L-cysteine + H+ -> CO2 + Pantetheine 4-phosphate  (cytosol)
   Genes: 913088.3.624.peg
   Rhea 16796; KEGG R03269; MetaNetX MNXR103098

7. Phosphopantetheine Adenylyltransferase (Ec 2.7.7.3)
   ATP + H+ + Pantetheine 4-phosphate -> Dephospho-CoA + Diphosphate  (cytosol)
   Genes: 913088.3.619_15.peg
   MetaNetX MNXR4514

8. Dephospho Coenzyme A Kinase, EC 2.7.1.24
   ATP + Dephospho-CoA -> ADP + CoA + H+  (cytosol)
   Genes: 913088.3.3647_12.peg
   Rhea 18248; KEGG R00130; MetaNetX MNXR97762

9. ATP:Pantothenate 4-Phosphotransferase, EC 2.7.1.33
   ATP + pantetheine <-> ADP + H+ + Pantetheine 4-phosphate  (cytosol)
   Genes: 913088.3.919_7.peg
   MetaNetX MNXR5843

10. (R)-4-Phosphopantothenate:L-Cysteine Ligase Ec:6.3.2.5
   D-4-Phosphopantothenate + CTP + L-cysteine -> N-((R)-4-Phosphopantothenoyl)-L-cysteine + CMP + H+ + Diphosphate  (cytosol)
   Genes: 913088.3.624.peg
   MetaNetX MNXR4400

11. acyl-carrier protein synthase, EC 2.7.8.7
   apoprotein + CoA -> acyl carrier protein + H+ + adenosine 3,5-bismonophosphate(4-)  (cytosol)
   Genes: ESG_RS0108425
   MetaNetX MNXR81542

12. [acyl-carrier-protein] phosphodiesterase, EC 3.1.4.14
   acyl carrier protein + H2O -> apoprotein + H+ + Pantetheine 4-phosphate  (cytosol)
   Genes: ESG_RS0107215
   MetaNetX MNXR81549

Genes: ESG_RS0108425, ESG_RS0107215, 913088.3.3647_12.peg, 913088.3.1394.peg, 913088.3.3615.peg, 913088.3.3616.peg, 913088.3.919_7.peg, 913088.3.624.peg, ESG_RS0103105, 913088.3.619_15.peg